1496.3076.PATRIC.KEGGprot.bhi (csbl/cdifficile_diet_interactions): Toluene degradation
Organism: an organism or community that the file does not name
4 reactions and 3 genes.
The model file names no subsystems; reactions are grouped by the subsystem or pathway that their identifiers have in BiGG, VMH, KEGG or MetaCyc, so a group may be only a fragment of its pathway.
Gene identifiers with a prefix, such as pdx:Psed_0821, appear to be sequence matches in KEGG and can belong to other species.

1. 4-Methylmuconolactone lyase (decyclizing) (rxn03612_c), EC 5.5.1.1, 5.5.1.7
   4-Methylmuconolactone => H+ + 3-Methyl-cis,cis-muconate  (cytosol)
   Genes: pdx:Psed_0821

2. muconate cycloisomerase (rxn16091_c), EC 5.5.1.1
   3-Methyl-cis,cis-muconate + H+ <=> 3-Methylmuconolactone  (cytosol)
   Genes: pdx:Psed_0821

3. Dienelactone Hydrolase (rxn16084_c), EC 3.1.1.45
   2-Chloro-5-methyl-cis-dienelactone + H2O <=> 2-Chloro-5-methylmaleylacetate + H+  (cytosol)
   Genes: pla:Plav_2252 or mgy:MGMSRv2__3679

4. Dienelactone Hydrolase (rxn16082_c), EC 3.1.1.45
   3-Chloro-2-methylmaleylacetate + H+ => 3-Chloro-2-methyldienelactone + H2O  (cytosol)
   Genes: pla:Plav_2252 or mgy:MGMSRv2__3679